Oleic Acid Oxidation (SMP0464994)

Organism: Afipia birgiae 34632
Category: Metabolite Pathway / Metabolic
Propagated by homology from SMP0002039

Summary:
The process of oleic acid B-oxidation starts with a 2-trans,5-cis-tetradecadienoyl-CoA that can be either be processed by an enoyl-CoA hydratase by interacting with a water molecules resulting in a 3-hydroxy-5-cis-tetradecenoyl-CoA, which can be oxidized in the fatty acid beta-oxidation. On the other hand 2-trans,5-cis-tetradecadienoyl-CoA can become a 3-trans,5-cis-tetradecadienoyl-CoA through a isomerase. This results interact with a water molecule through a acyl-CoA thioesterase resulting in a hydrogen ion, a coenzyme A and a 3,5-tetradecadienoate